One subsystem of blankName (saracardoso/Metabolic_Models), a genome-scale metabolic model of Homo sapiens: 52 reactions and 48 genes.

1. MAR03747, EC 2.6.1.42
   AKG + valine → 3-methyl-2-oxobutyrate + glutamate  (cytosol)
   Genes: BCAT1 Closed in the default model.

2. Formation of 2-Hydroxy-Isovalerate, EC 1.1.1.27
   3-methyl-2-oxobutyrate + H+ + NADH ⇌ NAD+ + 2-Hydroxy-Isovalerate  (cytosol)
   Genes: (LDHB and LDHA) or LDHB or LDHA or UEVLD or LDHC or LDHAL6A or LDHAL6B
   Evidence: PMID 1429566

3. MAR03777, EC 2.6.1.42
   AKG + isoleucine → 2-oxo-3-methylvalerate + glutamate  (cytosol)
   Genes: BCAT1 Closed in the default model.

4. Formation of 2-Hydroxy-3-Methyl-Valerate, EC 1.1.1.27
   2-oxo-3-methylvalerate + H+ + NADH → NAD+ + 2-Hydroxy-3-Methyl-Valerate  (cytosol)
   Genes: (LDHB and LDHA) or LDHB or LDHA or UEVLD or LDHC or LDHAL6A or LDHAL6B
   Evidence: PMID 1429566 Closed in the default model.

5. MAR04797, EC 1.2.1.3
   2-methyl-3-oxopropanoate + H2O + NAD+ → 2 H+ + methylmalonate + NADH  (cytosol)
   Genes: ALDH3A2 or ALDH2 or ALDH1B1 or ALDH9A1 or ALDH7A1
   Evidence: PMID 10947204, 10989432, 1527093, 16683190, 8120000, 8155713, 8634152, 9787093

6. MAR06923, EC 2.6.1.42, 2.6.1.6
   AKG + leucine → 4-methyl-2-oxopentanoate + glutamate  (cytosol)
   Genes: BCAT1 Closed in the default model.

7. MAR06924, EC 1.13.11.-
   4-methyl-2-oxopentanoate + O2 → beta-hydroxy-beta-methylbutyrate + CO2  (cytosol)
   Genes: ALOXE3 or ALOX12B or IDO2
   Evidence: PMID 11027593, 11027593, 11027593, 11027593

8. MAR03769, EC 1.3.8.4
   3-methylcrotonyl-CoA + ubiquinol ⇌ isovaleryl-CoA + ubiquinone  (mitochondria)
   Genes: IVD
   Evidence: PMID 3597357, 9214289

9. MAR03773, EC 6.4.1.4
   3-methylcrotonyl-CoA + ATP + HCO3- → 3-methylglutaconyl-CoA + ADP + H+ + Pi  (mitochondria)
   Genes: MCCC1 and MCCC2
   Evidence: PMID 11401427 Closed in the default model.

10. MAR03775, EC 4.2.1.18
   3-methylglutaconyl-CoA + H2O → HMG-CoA  (mitochondria)
   Genes: AUH
   Evidence: PMID 3071703 Closed in the default model.

11. Formation of 3-Methyl-Glutaconate
   3-methylglutaconyl-CoA + H2O → CoA + H+ + 3-Methyl-Glutaconate  (mitochondria)
   Evidence: PMID 7603789 Closed in the default model.

12. MAR03790, EC 1.2.3.1
   2-methyl-3-oxopropanoate + H2O + O2 → H+ + H2O2 + methylmalonate  (cytosol)
   Genes: AOX1
   Evidence: PMID 11569919, 16143537 Closed in the default model.

13. Glycine N-Acyltransferase, Phenylacetate, EC 2.3.1.13
   glycine + phenylacetyl-CoA → CoA + H+ + Phenylacetylglycine_phacgly  (cytosol) Closed in the default model.

14. Formation of 3-Hydroxy-3-Methyl-Glutarate
   H2O + HMG-CoA → CoA + H+ + 3-Hydroxy-3-Methyl-Glutarate  (cytosol)
   Evidence: PMID 11755680, 20470824

15. Formation of 3-Methyl-Glutarate
   H+ + NADPH + 3-Methyl-Glutaconate → NADP+ + 3-Methyl-Glutarate  (cytosol)
   Evidence: PMID 20882351, 21050883 Closed in the default model.

16. Formation of 3-Hydroxy-Isovalerate
   H2O + 3-Hydroxyisovaleryl Coenzyme A → CoA + H+ + 3-Hydroxyisovaleric Acid  (mitochondria)
   Evidence: PMID 4684367, 7116632 Closed in the default model.

17. MAR03206, EC 2.3.1.16
   2-methylacetoacetyl-CoA + CoA → acetyl-CoA + propanoyl-CoA  (mitochondria)
   Genes: HADHA and HADHB and ACAA2
   Evidence: PMID 10064897, 1121274, 15043762, 2575092, 6378901, 7958339

18. Acetylation of Isoleucine
   acetyl-CoA + isoleucine → CoA + H+ + Acetyl Isoleucine (Chemspider Id: 9964364)  (mitochondria)
   Evidence: PMID 24816252 Closed in the default model.

19. Acetylation of Leucine
   acetyl-CoA + leucine → CoA + H+ + N-Acetylleucine  (mitochondria)
   Evidence: PMID 24816252 Closed in the default model.

20. MAR03208, EC 6.4.1.3
   ATP + HCO3- + propanoyl-CoA → ADP + H+ + methylmalonyl-CoA + Pi  (mitochondria)
   Genes: PCCB and PCCA
   Evidence: PMID 2740237, 6765947

21. MAR03213, EC 5.1.99.1
   methylmalonyl-CoA → (R)-methylmalonyl-CoA  (mitochondria)
   Genes: MCEE
   Evidence: PMID 11481338, 2862845, 3071715, 13934211, 11481338

22. MAR03215, EC 5.4.99.2
   (R)-methylmalonyl-CoA → succinyl-CoA  (mitochondria)
   Genes: MMUT
   Evidence: PMID 2453061, 6124211, 9285782

23. MAR08787, EC 4.1.1.9
   H+ + methylmalonyl-CoA → CO2 + propanoyl-CoA  (mitochondria)
   Genes: MLYCD

24. MAR03211, EC 1.3.8.7
   propanoyl-CoA + ubiquinone → acrylyl-CoA + ubiquinol  (mitochondria)
   Genes: ACADM
   Evidence: PMID 10502673, 3597357, 4062874 Closed in the default model.

25. MAR03796, EC 6.2.1.1, 6.2.1.17
   AMP + H+ + propanoyl-CoA → CoA + propinol adenylate  (mitochondria)
   Genes: ACSS3 or ACSS2 or ACSS1
   Evidence: PMID 10843999, 1924964, 2009071, 2884217, 7341659 Closed in the default model.

26. (S)-Methylmalonyl Coenzyme A Hydrolase, EC 3.1.2.17
   H2O + methylmalonyl-CoA → CoA + H+ + methylmalonate  (mitochondria)
   Evidence: PMID 3071714, 6885824 Closed in the default model.

27. MAR03763, EC 3.1.2.17, 1.2.1.18
   CoA + H+ + methylmalonate → (R)-methylmalonyl-CoA + H2O  (mitochondria)
   Genes: ALDH6A1
   Evidence: PMID 3071714, 6885824

28. MAR03744, EC 2.6.1.42
   AKG + valine → 3-methyl-2-oxobutyrate + glutamate  (mitochondria)
   Genes: BCAT2
   Evidence: PMID 12234469, 12504794, 8938168, 9681479, 974100 Closed in the default model.

29. MAR03748, EC 1.2.1.25
   3-methyl-2-oxobutyrate + CoA + NAD+ → CO2 + isobutyryl-CoA + NADH  (mitochondria)
   Genes: BCKDHB and TMEM91 and BCKDHA

30. MAR06417, EC 2.3.1.168
   CoA + S-(2-methylpropanoyl)-dihydrolipoamide ⇌ dihydrolipoamide + isobutyryl-CoA  (mitochondria)
   Genes: DBT
   Evidence: PMID 9665099, 2699399, 9665099, 2699399

31. MAR03751, EC 1.3.8.1, 1.3.99.12
   isobutyryl-CoA + ubiquinone → methacrylyl-CoA + ubiquinol  (mitochondria)
   Genes: ACADS or ACADSB
   Evidence: PMID 12855692, 6401712, 6874697, 3597357

32. MAR03753, EC 4.2.1.17
   H2O + methacrylyl-CoA → 3-hydroxyisobutyryl-CoA  (mitochondria)
   Genes: HADHA and EHHADH and ECHS1
   Evidence: PMID 10671535, 12467702

33. MAR03755, EC 3.1.2.4
   3-hydroxyisobutyryl-CoA + H2O → 3-hydroxyisobutyrate + CoA + H+  (mitochondria)
   Genes: HIBCH
   Evidence: PMID 11580916, 8188708

34. MAR03757, EC 1.1.1.31, 1.1.1.35
   3-hydroxyisobutyrate + NAD+ → 2-methyl-3-oxopropanoate + H+ + NADH  (mitochondria)
   Genes: HSD17B10 or HIBADH or HADH
   Evidence: PMID 10329704, 10989433, 16466957, 16794601, 6773478, 8313870, 8687463

35. MAR03761, EC 1.2.1.18
   2-methyl-3-oxopropanoate + CoA + NAD+ → (R)-methylmalonyl-CoA + H+ + NADH  (mitochondria)
   Genes: ALDH6A1
   Evidence: PMID 10989432, 2768248

36. MAR03795, EC 1.2.1.27
   2-methyl-3-oxopropanoate + CoA + NAD+ → CO2 + NADH + propanoyl-CoA  (mitochondria)
   Genes: ALDH6A1
   Evidence: PMID 10989432, 1527093, 2768248, 8120000

37. MAR08088, EC 2.6.1.22
   2-methyl-3-oxopropanoate + glutamate ⇌ AKG + L-3-amino-isobutanoate  (mitochondria)
   Genes: ABAT

38. MAR03778, EC 2.6.1.42
   AKG + isoleucine → 2-oxo-3-methylvalerate + glutamate  (mitochondria)
   Genes: BCAT2
   Evidence: PMID 12234469, 12504794, 8938168, 9681479, 974100 Closed in the default model.

39. MAR06419, EC 1.2.4.4
   2-oxo-3-methylvalerate + H+ + lipoamide → CO2 + S-(2-methylbutanoyl)-dihydrolipoamide  (mitochondria)
   Genes: BCKDHB and TMEM91 and BCKDHA
   Evidence: PMID 11839747, 12387880, 15576032

40. MAR06420, EC 2.3.1.168
   CoA + S-(2-methylbutanoyl)-dihydrolipoamide → 2-methylbutyryl-CoA + dihydrolipoamide  (mitochondria)
   Genes: DBT
   Evidence: PMID 1943690

41. MAR03783, EC 1.3.8.1, 1.3.99.12
   2-methylbutyryl-CoA + ubiquinone ⇌ tiglyl-CoA + ubiquinol  (mitochondria)
   Genes: ACADS or ACADSB
   Evidence: PMID 6401712

42. MAR03785, EC 4.2.1.17
   H2O + tiglyl-CoA → (S)-3-hydroxy-2-methylbutyryl-CoA  (mitochondria)
   Genes: HADHA and EHHADH and ECHS1
   Evidence: PMID 10671535, 12467702

43. MAR03823, EC 1.1.1.178, 1.1.1.35
   (S)-3-hydroxy-2-methylbutyryl-CoA + NAD+ ⇌ 2-methylacetoacetyl-CoA + H+ + NADH  (mitochondria)
   Genes: HSD17B10 or HADH
   Evidence: PMID 10329704, 7639524, 8687463

44. Formation of 2-Methyl-3-Hydroxy-Butyrate
   (S)-3-hydroxy-2-methylbutyryl-CoA + H2O → CoA + H+ + 2-Methyl-3-Hydroxy-Butyrate  (mitochondria)
   Evidence: PMID 10755375, 1861461, 8487503 Closed in the default model.

45. MAR03780, EC 1.2.1.25
   2-oxo-3-methylvalerate + CoA + NAD+ → 2-methylbutyryl-CoA + CO2 + NADH  (mitochondria)
   Genes: BCKDHB and TMEM91 and BCKDHA

46. MAR03792, EC 2.6.1.22, 2.6.1.40
   2-methyl-3-oxopropanoate + glutamate ⇌ AKG + D-3-amino-isobutanoate  (mitochondria)
   Genes: AGXT2 or ABAT
   Evidence: PMID 5773299

47. MAR03765, EC 2.6.1.42, 2.6.1.6
   AKG + leucine → 4-methyl-2-oxopentanoate + glutamate  (mitochondria)
   Genes: BCAT2
   Evidence: PMID 12234469, 12504794, 8938168, 9681479, 974100 Closed in the default model.

48. MAR06421, EC 1.2.4.4
   4-methyl-2-oxopentanoate + H+ + lipoamide → CO2 + S-(3-methylbutanoyl)-dihydrolipoamide  (mitochondria)
   Genes: BCKDHB and TMEM91 and BCKDHA
   Evidence: PMID 11839747, 12387880, 15576032

49. MAR06422, EC 2.3.1.168
   CoA + S-(3-methylbutanoyl)-dihydrolipoamide → dihydrolipoamide + isovaleryl-CoA  (mitochondria)
   Genes: DBT
   Evidence: PMID 1943690

50. MAR03767, EC 1.2.1.25
   4-methyl-2-oxopentanoate + CoA + NAD+ → CO2 + isovaleryl-CoA + NADH  (mitochondria)
   Genes: BCKDHB and TMEM91 and BCKDHA

51. MAR03759, EC 1.2.1.3, 1.2.3.1
   2-methyl-3-oxopropanoate + H2O + NAD+ → 2 H+ + methylmalonate + NADH  (mitochondria)
   Genes: ALDH3A2 or ALDH2 or ALDH1B1 or AOX1 or ALDH9A1 or ALDH7A1
   Evidence: PMID 10947204, 10989432, 1527093, 16683190, 8120000, 8155713, 8634152, 9787093 Closed in the default model.

52. MAR06416, EC 1.2.4.4
   3-methyl-2-oxobutyrate + H+ + lipoamide → CO2 + S-(2-methylpropanoyl)-dihydrolipoamide  (mitochondria)
   Genes: BCKDHB and TMEM91 and BCKDHA
   Evidence: PMID 11839747, 12387880, 15576032

Subsystem: Valine, leucine, and isoleucine metabolism